One subsystem of Roseibium_suaedae (AuReMe/HoloInteract), a genome-scale metabolic model of Roseibium suaedae: 3 reactions and 3 genes.

1. phospho-N-acetylmuramoyl-pentapeptide- transferase
   UDP-N-acetyl-α-D-muramoyl-L-alanyl-γ-D-glutamyl-meso-2,6-diaminopimeloyl-D-alanyl-D-alanine + trans,octacis-decaprenyl phosphate → Mur2Ac(oyl-L-Ala-γ-D-Glu-DAP-D-Ala-D-Ala)-PP-Dec + UMP  (cytosol)
   Genes: BUA94_RS10445

2. undecaprenyldiphospho-muramoylpentapeptide beta-N-acetylglucosaminyltransferase
   Mur2Ac(oyl-L-Ala-γ-D-Glu-DAP-D-Ala-D-Ala)-PP-Dec + UDP-N-acetyl-α-D-glucosamine → H+ + {β-D-GlcNAc-(1→4)-3-O-[L-Ala-γ-D-Glu-DAP-D-Ala-D-Ala]-Mur2Ac}-PP-Dec + UDP  (cytosol)
   Genes: BUA94_RS10430

3. monofunctional biosynthetic peptidoglycan transglycosylase
   {β-D-GlcNAc-(1→4)-3-O-[L-Ala-γ-D-Glu-DAP-D-Ala-D-Ala]-Mur2Ac}-PP-Dec + a nascent peptidoglycan (mycobacteria) → mono-trans,octa-cis-decaprenyl diphosphate + a nascent peptidoglycan (mycobacteria)  (cytosol)
   Genes: BUA94_RS17260

Genes: BUA94_RS17260, BUA94_RS10445, BUA94_RS10430

Subsystem: peptidoglycan biosynthesis III (mycobacteria)